One subsystem of 1680.104 (emmamglass/ProbioticsAndWomensHealth), a genome-scale metabolic model of Bifidobacterium adolescentis: 11 reactions and 14 genes.
The model file names no subsystems; reactions are grouped by the subsystem or pathway that their identifiers have in BiGG, VMH, KEGG or MetaCyc, so a group may be only a fragment of its pathway.
Gene identifiers with a prefix, such as csr:Cspa_c34350, appear to be sequence matches in KEGG and can belong to other species.

1. Coproporphyrinogen-Iii:S-Adenosyl-L-Methionine Oxidoreductase(Decarboxylating), EC 1.3.98.3, 1.3.99.22
   2 S-Adenosyl-L-methionine + CoproporphyrinogenIII <-> 2 CO2 + 2 L-Methionine + ProtoporphyrinogenIX + 2 5'-Deoxyadenosine  (cytosol)
   Genes: csr:Cspa_c34350 or dfo:Dform_00671

2. Uroporphyrinogen Methyltransferase, EC 2.1.1.107
   UroporphyrinogenIII + 2 S-Adenosyl-L-methionine <-> 2 S-Adenosyl-homocysteine + H+ + Precorrin 2  (cytosol)
   Genes: nzo:SAMEA4504057_1668

3. S-Adenosyl-L-Methionine:Cobalt-Precorrin-5B (C1)-Methyltransferase, EC 2.1.1.195
   Cobalt-precorrin 5B + S-Adenosyl-L-methionine <-> Cobalt-precorrin 6 + S-Adenosyl-homocysteine + H+  (cytosol)
   Genes: fpr:FP2_02770 or pth:PTH_0951

4. S-Adenosyl-L-methionine:uroporphyrin-III C-methyltransferase, EC 1.3.1.76
   Precorrin 2 + NAD <-> NADH + 2 H+ + Sirohydrochlorin  (cytosol)
   Genes: nzo:SAMEA4504057_1668

5. Anaerobic Cobalt Chelatase, EC 4.99.1.3
   Co2+ + Sirohydrochlorin <-> Cobalt-precorrin 2 + 2 H+  (cytosol)
   Genes: kal:KALB_1452 or bad:BAD_0416

6. Sirohydrochlorin Ferrochelatase, EC 4.99.1.4
   Fe2+ + Sirohydrochlorin <-> Siroheme + 2 H+  (cytosol)
   Genes: nzo:SAMEA4504057_1668

7. Magnesium-protoporphyrin IX chelatase, EC 6.6.1.1
   Mg + Protoporphyrin + H2O + ATP <-> Mg-protoporphyrin IX + ADP + Phosphate + 3 H+  (cytosol)
   Genes: mtea:DK419_05075 or mka:MK0192

8. (S)-4-Amino-5-oxopentanoate 4,5-aminomutase, EC 5.4.3.8
   L-Glutamate1-semialdehyde <-> 5-Aminolevulinate  (cytosol)
   Genes: ckp:ckrop_1905 or nah:F5544_08375

9. CobT, EC 2.4.2.21
   Dimethylbenzimidazole + Nicotinate ribonucleotide <-> alpha-Ribazole 5'-phosphate + H+ + Niacin  (cytosol)
   Genes: bpl:BURPS1106A_1037

10. alpha-ribazole 5-phosphate phosphatase, EC 3.1.3.73
   H2O + alpha-Ribazole 5'-phosphate -> alpha-Ribazole + Phosphate  (cytosol)
   Genes: apre:CNX65_04355

11. adenosylcobyric acid synthase (glutamine-hydrolysing), EC 6.3.5.10
   Adenosyl cobyrinate diamide + 4 H2O + 4 ATP + 4 L-Glutamine <-> Adenosylcobyric acid + 4 ADP + 4 Phosphate + 4 L-Glutamate + 4 H+  (cytosol)
   Genes: lgn:ABM34_00760

Subsystem: Porphyrin and chlorophyll metabolism